Aminobenzoate degradation in Prevotella sp. 885 (metagenomic species pangenome msp_0229)
Subsystem of Gut microbiome atlas model msp_0229, a genome-scale metabolic model of Prevotella sp. 885 (metagenomic species pangenome msp_0229). It holds 3 reactions.
The model file names no subsystems; reactions are grouped by the subsystem or pathway that their identifiers have in BiGG, VMH, KEGG or MetaCyc, so a group may be only a fragment of its pathway.

- H2O + Benzoyl phosphate => Phosphate + 2 H+ + Benzoate in the cytosol. Benzoyl phosphate phosphohydrolase (EC 3.6.1.7), no gene assigned.
- NADPH + H+ + Chinone => NADP + Quinol in the cytosol. NADPH:p-benzoquinone oxidoreductase (EC 1.6.5.6, 1.6.5.2), no gene assigned.
- H2O + Benzamide => NH3 + Benzoate in the cytosol. Acylamide aminohydrolase (EC 3.5.1.4), no gene assigned.